# Cardiolipin Biosynthesis CL(14:0/18:1(9Z)/18:0/16:0) (SMP0275298)

Organism: Mus musculus
Category: Metabolite Pathway / Metabolic

## Summary
Cardiolipin (CL) is an important component of the inner mitochondrial membrane where it constitutes about 20% of the total lipid composition. It is essential for the optimal function of numerous enzymes that are involved in mitochondrial energy metabolism (Wikipedia). Cardiolipin biosynthesis occurs mainly in the mitochondria, but there also exists an alternative synthesis route for CDP-diacylglycerol that takes place in the endoplasmic reticulum. This second route may supplement this pathway. All membrane-localized enzymes are coloured dark green in the image. First, dihydroxyacetone phosphate (or glycerone phosphate) from glycolysis is used by the cytosolic enzyme glycerol-3-phosphate dehydrogenase [NAD(+)] to synthesize sn-glycerol 3-phosphate. Second, the mitochondrial outer membrane enzyme glycerol-3-phosphate acyltransferase esterifies an acyl-group to the sn-1 position of sn-glycerol 3-phosphate to form 1-acyl-sn-glycerol 3-phosphate (lysophosphatidic acid or LPA). Third, the enzyme 1-acyl-sn-glycerol-3-phosphate acyltransferase converts LPA into phosphatidic acid (PA or 1,2-diacyl-sn-glycerol 3-phosphate) by esterifying an acyl-group to the sn-2 position of the glycerol backbone. PA is then transferred to the inner mitochondrial membrane to continue cardiolipin synthesis. Fourth, magnesium-dependent phosphatidate cytidylyltransferase catalyzes the conversion of PA into CDP-diacylglycerol. Fifth, CDP-diacylglycerol--glycerol-3-phosphate 3-phosphatidyltransferase synthesizes phosphatidylglycerophosphate (PGP). Sixth, phosphatidylglycerophosphatase and protein-tyrosine phosphatase dephosphorylates PGP to form phosphatidylglycerol (PG). Last, cardiolipin synthase catalyzes the synthesis of cardiolipin by transferring a phosphatidyl group from a second CDP-diacylglycerol to PG. It requires a divalent metal cation cofactor.

## References
PMID 3027100, PMID 3755721, PMID 3015943, PMID 1721057, PMID 16682971, PMID 16141072